BiGGr 562_28744: Transport, Outer Membrane Porin (part 2 of 2)
Organism: Escherichia coli (genome 562.28744)
275 reactions and 8 genes.
The model file names no subsystems; reactions are grouped by the subsystem or pathway that their identifiers have in BiGG, VMH, KEGG or MetaCyc, so a group may be only a fragment of its pathway.

- L-methionine [extracellular space] <-> L-methionine [periplasm]. L-methionine transport via diffusion (extracellular to periplasm), encoded by BEBKPJDD_04033 or BEBKPJDD_03352 or BEBKPJDD_02643 or BEBKPJDD_01594.
- D-mannitol [extracellular space] <-> D-mannitol [periplasm]. mannitol transport via diffusion (extracellular to periplasm), encoded by BEBKPJDD_02643 or BEBKPJDD_01594 or BEBKPJDD_04033 or BEBKPJDD_03352.
- D-glucopyranose 6-phosphate(2-) [extracellular space] <-> D-glucopyranose 6-phosphate(2-) [periplasm]. glucose 6-phosphate transport via diffusion (extracellular to periplasm), encoded by BEBKPJDD_04033 or BEBKPJDD_03352 or BEBKPJDD_02643 or BEBKPJDD_01594.
- sodium(1+) [extracellular space] <-> sodium(1+) [periplasm]. sodium transport via diffusion (extracellular to periplasm), encoded by BEBKPJDD_04033 or BEBKPJDD_03352 or BEBKPJDD_02643 or BEBKPJDD_01594.
- molybdate [extracellular space] <-> molybdate [periplasm]. molybdate transport via diffusion (extracellular to periplasm), encoded by BEBKPJDD_04033 or BEBKPJDD_03352 or BEBKPJDD_02643 or BEBKPJDD_01594.
- nickel(2+) [extracellular space] <-> nickel(2+) [periplasm]. nickel transport via diffusion (extracellular to periplasm), encoded by BEBKPJDD_04033 or BEBKPJDD_03352 or BEBKPJDD_02643 or BEBKPJDD_01594.
- nicotinate [extracellular space] <-> nicotinate [periplasm]. Nicotinic acid transport via diffusion (extracellular to periplasm), encoded by BEBKPJDD_04033 or BEBKPJDD_03352 or BEBKPJDD_02643 or BEBKPJDD_01594.
- ammonium [extracellular space] <-> ammonium [periplasm]. ammonia transport via diffusion (extracellular to periplasm), encoded by BEBKPJDD_02643 or BEBKPJDD_01594 or BEBKPJDD_04033 or BEBKPJDD_03352.
- hydrogen peroxide [extracellular space] <-> hydrogen peroxide [periplasm]. hydrogen peroxide transport via diffusion (external), encoded by BEBKPJDD_04033 or BEBKPJDD_03352 or BEBKPJDD_02643 or BEBKPJDD_01594.
- adenine [extracellular space] <-> adenine [periplasm]. adenine transport via diffusion (extracellular to periplasm), encoded by BEBKPJDD_04033 or BEBKPJDD_03352 or BEBKPJDD_02643 or BEBKPJDD_01594.
- arsenite(3-) [extracellular space] <-> arsenite(3-) [periplasm]. arsenite transport via diffusion (extracellular to periplasm), encoded by BEBKPJDD_04033 or BEBKPJDD_03352 or BEBKPJDD_02643 or BEBKPJDD_01594.
- agmatinium(2+) [extracellular space] <-> agmatinium(2+) [periplasm]. agmatine transport via diffusion (extracellular to periplasm), encoded by BEBKPJDD_04033 or BEBKPJDD_03352 or BEBKPJDD_02643 or BEBKPJDD_01594.
- L-alanine [extracellular space] <-> L-alanine [periplasm]. L-alanine transport via diffusion (extracellular to periplasm), encoded by BEBKPJDD_04033 or BEBKPJDD_02643 or BEBKPJDD_01594 or BEBKPJDD_03352.
- beta-alanine [extracellular space] <-> beta-alanine [periplasm]. beta-alanine transport via diffusion (extracellular to periplasm), encoded by BEBKPJDD_04033 or BEBKPJDD_03352 or BEBKPJDD_02643 or BEBKPJDD_01594.
- D-alanine [extracellular space] <-> D-alanine [periplasm]. D-Alanine transport via diffusion (extracellular to periplasm), encoded by BEBKPJDD_04033 or BEBKPJDD_03352 or BEBKPJDD_02643 or BEBKPJDD_01594.
- 2-(alpha-D-mannosyl)-D-glycerate [extracellular space] <-> 2-(alpha-D-mannosyl)-D-glycerate [periplasm]. 2-O-alpha-mannosyl-D-glycerate transport via diffusion (extracellular to periplasm), encoded by BEBKPJDD_04033 or BEBKPJDD_03352 or BEBKPJDD_02643 or BEBKPJDD_01594.
- adenosine 5'-monophosphate(2-) [extracellular space] <-> adenosine 5'-monophosphate(2-) [periplasm]. AMP transport via diffusion (extracellular to periplasm), encoded by BEBKPJDD_01594 or BEBKPJDD_04033 or BEBKPJDD_03352 or BEBKPJDD_02643.
- D-fructofuranuronate [extracellular space] <-> D-fructofuranuronate [periplasm]. D-fructuronate transport via diffusion (extracellular), encoded by BEBKPJDD_04033 or BEBKPJDD_03352 or BEBKPJDD_02643 or BEBKPJDD_01594.
- aldehydo-L-arabinose [extracellular space] <-> aldehydo-L-arabinose [periplasm]. L-arabinose transport via diffusion (extracellular to periplasm), encoded by BEBKPJDD_04033 or BEBKPJDD_03352 or BEBKPJDD_02643 or BEBKPJDD_01594.
- L-argininium(1+) [extracellular space] <-> L-argininium(1+) [periplasm]. L-arginine transport via diffusion (extracellular to periplasm), encoded by BEBKPJDD_04033 or BEBKPJDD_03352 or BEBKPJDD_02643 or BEBKPJDD_01594.
- L-ascorbic acid [extracellular space] <-> L-ascorbic acid [periplasm]. L-ascorbate transport via diffusion (extracellular to periplasm), encoded by BEBKPJDD_04033 or BEBKPJDD_03352 or BEBKPJDD_02643 or BEBKPJDD_01594.
- D-glycerate [extracellular space] <-> D-glycerate [periplasm]. D-glycerate transport via diffusion (extracellular to periplasm), encoded by BEBKPJDD_04033 or BEBKPJDD_03352 or BEBKPJDD_02643 or BEBKPJDD_01594.
- butyrate [extracellular space] <-> butyrate [periplasm]. Butyrate transport via diffusion (extracellular to periplasm), encoded by BEBKPJDD_04033 or BEBKPJDD_03352 or BEBKPJDD_02643 or BEBKPJDD_01594.
- choline [extracellular space] <-> choline [periplasm]. choline transport via diffusion (extracellular to periplasm), encoded by BEBKPJDD_04033 or BEBKPJDD_03352 or BEBKPJDD_02643 or BEBKPJDD_01594.
- S-methyl-L-methionine [extracellular space] <-> S-methyl-L-methionine [periplasm]. S-methyl-L-methionine transport via diffusion (extracellular to periplasm), encoded by BEBKPJDD_04033 or BEBKPJDD_03352 or BEBKPJDD_02643 or BEBKPJDD_01594.
- iron(3+) [extracellular space] <-> iron(3+) [periplasm]. iron (III) transport via diffusion (extracellular to periplasm), encoded by BEBKPJDD_04033 or BEBKPJDD_03352 or BEBKPJDD_02643 or BEBKPJDD_01594.
- magnesium(2+) [extracellular space] <-> magnesium(2+) [periplasm]. magnesium (Mg+2) transport via diffusion (extracellular to periplasm), encoded by BEBKPJDD_04033 or BEBKPJDD_03352 or BEBKPJDD_02643 or BEBKPJDD_01594.
- zinc(2+) [extracellular space] <-> zinc(2+) [periplasm]. zinc (Zn+2) transport via diffusion (extracellular to periplasm), encoded by BEBKPJDD_04033 or BEBKPJDD_03352 or BEBKPJDD_02643 or BEBKPJDD_01594.
- cadmium(2+) [extracellular space] <-> cadmium(2+) [periplasm]. cadmium (Cd+2) transport via diffusion (extracellular to periplasm), encoded by BEBKPJDD_04033 or BEBKPJDD_03352 or BEBKPJDD_02643 or BEBKPJDD_01594.
- CO2 [extracellular space] <-> CO2 [periplasm]. CO2 transport via diffusion (extracellular to periplasm), encoded by BEBKPJDD_04033 or BEBKPJDD_03352 or BEBKPJDD_02643 or BEBKPJDD_01594.
- (R)-carnitine [extracellular space] <-> (R)-carnitine [periplasm]. L-carnitine transport via diffusion (extracellular to periplasm), encoded by BEBKPJDD_04033 or BEBKPJDD_03352 or BEBKPJDD_02643 or BEBKPJDD_01594.
- cobalt(2+) [extracellular space] <-> cobalt(2+) [periplasm]. cobalt (Co+2) transport via diffusion (extracellular to periplasm), encoded by BEBKPJDD_04033 or BEBKPJDD_03352 or BEBKPJDD_02643 or BEBKPJDD_01594.
- 2'-deoxyinosine [extracellular space] <-> 2'-deoxyinosine [periplasm]. deoxyinosine transport via diffusion (extracellular to periplasm), encoded by BEBKPJDD_04033 or BEBKPJDD_03352 or BEBKPJDD_02643 or BEBKPJDD_01594.
- 2'-deoxyinosine 5'-phosphate(2-) [extracellular space] <-> 2'-deoxyinosine 5'-phosphate(2-) [periplasm]. dIMP transport via diffusion (extracellular to periplasm), encoded by BEBKPJDD_04033 or BEBKPJDD_03352 or BEBKPJDD_02643 or BEBKPJDD_01594.
- dimethyl sulfide [extracellular space] <-> dimethyl sulfide [periplasm]. Dimethyl sulfide transport via diffusion (extracellular to periplasm), encoded by BEBKPJDD_04033 or BEBKPJDD_03352 or BEBKPJDD_02643 or BEBKPJDD_01594.
- cytosine [extracellular space] <-> cytosine [periplasm]. cytosine transport via diffusion (extracellular to periplasm), encoded by BEBKPJDD_04033 or BEBKPJDD_03352 or BEBKPJDD_02643 or BEBKPJDD_01594.
- cyanate [extracellular space] <-> cyanate [periplasm]. Cyanate transport via diffusion (extracellular to periplasm), encoded by BEBKPJDD_01594 or BEBKPJDD_04033 or BEBKPJDD_03352 or BEBKPJDD_02643.
- mercury(2+) [extracellular space] <-> mercury(2+) [periplasm]. mercury (Hg+2) transport via diffusion (extracellular to periplasm), encoded by BEBKPJDD_04033 or BEBKPJDD_03352 or BEBKPJDD_02643 or BEBKPJDD_01594.
- xanthosine [extracellular space] <-> xanthosine [periplasm]. xanthosine transport via diffusion (extracellular to periplasm), encoded by BEBKPJDD_04033 or BEBKPJDD_03352 or BEBKPJDD_02643 or BEBKPJDD_01594.
- L-cysteine zwitterion [extracellular space] <-> L-cysteine zwitterion [periplasm]. L-cysteine transport via diffusion (extracellular to periplasm), encoded by BEBKPJDD_04033 or BEBKPJDD_03352 or BEBKPJDD_02643 or BEBKPJDD_01594.
- cytidine [extracellular space] <-> cytidine [periplasm]. cytidine transport via diffusion (extracellular to periplasm), encoded by BEBKPJDD_04033 or BEBKPJDD_03352 or BEBKPJDD_02643 or BEBKPJDD_01594.
- L-alanine-D-glutamate-meso-2,6-diaminoheptanedioate-D-alanine [extracellular space] <-> L-alanine-D-glutamate-meso-2,6-diaminoheptanedioate-D-alanine [periplasm]. LalaDgluMdapDala (pentapeptide) transport via diffusion (extracellular to periplasm), encoded by BEBKPJDD_04033 or BEBKPJDD_03352 or BEBKPJDD_02643 or BEBKPJDD_01594.
- dihydroxyacetone [extracellular space] <-> dihydroxyacetone [periplasm]. Dihydroxyacetone transport via diffusion (extracellular to periplasm), encoded by BEBKPJDD_04033 or BEBKPJDD_03352 or BEBKPJDD_02643 or BEBKPJDD_01594.
- ethanol [extracellular space] <-> ethanol [periplasm]. ethanol transport via diffusion (extracellular to periplasm), encoded by BEBKPJDD_04033 or BEBKPJDD_03352 or BEBKPJDD_02643 or BEBKPJDD_01594.
- decanoate [extracellular space] <-> decanoate [periplasm]. Decanoate transport via diffusion (extracellular to periplasm), encoded by BEBKPJDD_04033 or BEBKPJDD_03352 or BEBKPJDD_02643 or BEBKPJDD_01594.
- acetoacetate [extracellular space] <-> acetoacetate [periplasm]. acetoacetate transport via diffusion (extracellular to periplasm), encoded by BEBKPJDD_04033 or BEBKPJDD_03352 or BEBKPJDD_02643 or BEBKPJDD_01594.
- 2'-deoxyguanosine [extracellular space] <-> 2'-deoxyguanosine [periplasm]. deoxyguanosine transport via diffusion (extracellular to periplasm), encoded by BEBKPJDD_04033 or BEBKPJDD_03352 or BEBKPJDD_02643 or BEBKPJDD_01594.
- hydrogen sulfide [extracellular space] <-> hydrogen sulfide [periplasm]. h2s transport via diffusion (extracellular to periplasm), encoded by BEBKPJDD_02643 or BEBKPJDD_01594 or BEBKPJDD_04033 or BEBKPJDD_03352.
- tyraminium [extracellular space] <-> tyraminium [periplasm]. tyramine transport via diffusion (extracellular to periplasm), encoded by BEBKPJDD_04033 or BEBKPJDD_03352 or BEBKPJDD_02643 or BEBKPJDD_01594.
- cytidine 5'-monophosphate(2-) [extracellular space] <-> cytidine 5'-monophosphate(2-) [periplasm]. CMP transport via diffusion (extracellular to periplasm), encoded by BEBKPJDD_04033 or BEBKPJDD_03352 or BEBKPJDD_02643 or BEBKPJDD_01594.
- dUMP(2-) [extracellular space] <-> dUMP(2-) [periplasm]. dUMP transport via diffusion (extracellular to periplasm), encoded by BEBKPJDD_04033 or BEBKPJDD_03352 or BEBKPJDD_02643 or BEBKPJDD_01594.
- 5'-xanthylate(2-) [extracellular space] <-> 5'-xanthylate(2-) [periplasm]. XMP transport via diffusion (extracellular to periplasm), encoded by BEBKPJDD_04033 or BEBKPJDD_03352 or BEBKPJDD_02643 or BEBKPJDD_01594.
- L-alanine-D-glutamate-meso-2,6-diaminoheptanedioate [extracellular space] <-> L-alanine-D-glutamate-meso-2,6-diaminoheptanedioate [periplasm]. LalaDgluMdap (tripeptide) transport via diffusion (extracellular to periplasm), encoded by BEBKPJDD_04033 or BEBKPJDD_03352 or BEBKPJDD_02643 or BEBKPJDD_01594.
- N-Acetyl-D-glucosamine(anhydrous)N-Acetylmuramic acid [extracellular space] <-> N-Acetyl-D-glucosamine(anhydrous)N-Acetylmuramic acid [periplasm]. GlcNAc-anhMurNAc transport via diffusion (extracellular to periplasm), encoded by BEBKPJDD_04033 or BEBKPJDD_03352 or BEBKPJDD_02643 or BEBKPJDD_01594.
- formaldehyde [extracellular space] <-> formaldehyde [periplasm]. formaldehyde transport via diffusion (extracellular to periplasm), encoded by BEBKPJDD_04033 or BEBKPJDD_03352 or BEBKPJDD_02643 or BEBKPJDD_01594.
- copper(2+) [extracellular space] <-> copper(2+) [periplasm]. copper (Cu+2) transport via diffusion (extracellular to periplasm), encoded by BEBKPJDD_02643 or BEBKPJDD_01594 or BEBKPJDD_04033 or BEBKPJDD_03352.
- chloride [extracellular space] <-> chloride [periplasm]. chloride (Cl-1) transport via diffusion (extracellular to periplasm), encoded by BEBKPJDD_04033 or BEBKPJDD_03352 or BEBKPJDD_02643 or BEBKPJDD_01594.
- D-cysteine zwitterion [extracellular space] <-> D-cysteine zwitterion [periplasm]. D-cysteine transport via diffusion (extracellular to periplasm), encoded by BEBKPJDD_04033 or BEBKPJDD_03352 or BEBKPJDD_02643 or BEBKPJDD_01594.
- guanosine 5'-monophosphate(2-) [extracellular space] <-> guanosine 5'-monophosphate(2-) [periplasm]. GMP transport via diffusion (extracellular to periplasm), encoded by BEBKPJDD_01594 or BEBKPJDD_04033 or BEBKPJDD_03352 or BEBKPJDD_02643.
- IMP(2-) [extracellular space] <-> IMP(2-) [periplasm]. IMP transport via diffusion (extracellular to periplasm), encoded by BEBKPJDD_04033 or BEBKPJDD_03352 or BEBKPJDD_02643 or BEBKPJDD_01594.
- 1-(sn-glycero-3-O-phosphonato)-1D-myo-inositol [extracellular space] <-> 1-(sn-glycero-3-O-phosphonato)-1D-myo-inositol [periplasm]. glycero-3-phospho-1-inositol transport via diffusion (extracellular to periplasm), encoded by BEBKPJDD_04033 or BEBKPJDD_03352 or BEBKPJDD_02643 or BEBKPJDD_01594.
- sn-glycero-3-phosphoglycerol(1-) [extracellular space] <-> sn-glycero-3-phosphoglycerol(1-) [periplasm]. glycerophoglycerol transport via diffusion (extracellular to periplasm), encoded by BEBKPJDD_04033 or BEBKPJDD_03352 or BEBKPJDD_02643 or BEBKPJDD_01594.
- glycerophosphatidylethanolamine [extracellular space] <-> glycerophosphatidylethanolamine [periplasm]. glycero-3-phosphoethanolamine transport via diffusion (extracellular to periplasm), encoded by BEBKPJDD_03352 or BEBKPJDD_02643 or BEBKPJDD_01594 or BEBKPJDD_04033.
- choline alfoscerate [extracellular space] <-> choline alfoscerate [periplasm]. glycero-3-phosphocholine transport via diffusion (extracellular to periplasm), encoded by BEBKPJDD_04033 or BEBKPJDD_03352 or BEBKPJDD_02643 or BEBKPJDD_01594.
- uridine 5'-monophosphate(2-) [extracellular space] <-> uridine 5'-monophosphate(2-) [periplasm]. UMP transport via diffusion (extracellular to periplasm), encoded by BEBKPJDD_03352 or BEBKPJDD_02643 or BEBKPJDD_01594 or BEBKPJDD_04033.
- D-glucopyranose 1-phosphate(2-) [extracellular space] <-> D-glucopyranose 1-phosphate(2-) [periplasm]. D-glucose 1-phosphate transport via diffusion, encoded by BEBKPJDD_04033 or BEBKPJDD_03352 or BEBKPJDD_02643 or BEBKPJDD_01594.
- shikimate [extracellular space] <-> shikimate [periplasm]. shikimate transport via diffusion (extracellular to periplasm), encoded by BEBKPJDD_04033 or BEBKPJDD_03352 or BEBKPJDD_02643 or BEBKPJDD_01594.
- manganese(2+) [extracellular space] <-> manganese(2+) [periplasm]. Manganese (Mn+2) transport via diffusion (extracellular to periplasm), encoded by BEBKPJDD_04033 or BEBKPJDD_03352 or BEBKPJDD_02643 or BEBKPJDD_01594.
- alpha-D-galactose 1-phosphate(2-) [extracellular space] <-> alpha-D-galactose 1-phosphate(2-) [periplasm]. D-galactose 1-phosphate transport via diffusion (extracellular to periplasm), encoded by BEBKPJDD_04033 or BEBKPJDD_03352 or BEBKPJDD_02643 or BEBKPJDD_01594.
- superoxide [extracellular space] <-> superoxide [periplasm]. superoxide anion transport via diffusion (extracellular to periplasm), encoded by BEBKPJDD_02643 or BEBKPJDD_01594 or BEBKPJDD_04033 or BEBKPJDD_03352.
- L-homoserine [extracellular space] <-> L-homoserine [periplasm]. L-homoserine transport via diffusion (extracellular to periplasm), encoded by BEBKPJDD_04033 or BEBKPJDD_03352 or BEBKPJDD_02643 or BEBKPJDD_01594.
- sulfur dioxide [extracellular space] <-> sulfur dioxide [periplasm]. SO2 transport via diffusion (extracellular to periplasm), encoded by BEBKPJDD_04033 or BEBKPJDD_03352 or BEBKPJDD_02643 or BEBKPJDD_01594.
- 2'-deoxyadenosine 5'-monophosphate(2-) [extracellular space] <-> 2'-deoxyadenosine 5'-monophosphate(2-) [periplasm]. dAMP transport via diffusion (extracellular to periplasm), encoded by BEBKPJDD_04033 or BEBKPJDD_03352 or BEBKPJDD_02643 or BEBKPJDD_01594.
- 2'-deoxycytosine 5'-monophosphate(2-) [extracellular space] <-> 2'-deoxycytosine 5'-monophosphate(2-) [periplasm]. dCMP transport via diffusion (extracellular to periplasm), encoded by BEBKPJDD_04033 or BEBKPJDD_03352 or BEBKPJDD_02643 or BEBKPJDD_01594.
- 2'-deoxyguanosine 5'-monophosphate(2-) [extracellular space] <-> 2'-deoxyguanosine 5'-monophosphate(2-) [periplasm]. dGMP transport via diffusion (extracellular to periplasm), encoded by BEBKPJDD_04033 or BEBKPJDD_03352 or BEBKPJDD_02643 or BEBKPJDD_01594.
- dTMP(2-) [extracellular space] <-> dTMP(2-) [periplasm]. dTMP transport via diffusion (extracellular to periplasm), encoded by BEBKPJDD_04033 or BEBKPJDD_03352 or BEBKPJDD_02643 or BEBKPJDD_01594.
- O-acetyl-L-serine [extracellular space] <-> O-acetyl-L-serine [periplasm]. O-Acetyl-L-serine transport via diffusion (extracellular to periplasm), encoded by BEBKPJDD_02643 or BEBKPJDD_01594 or BEBKPJDD_04033 or BEBKPJDD_03352.
- D-alanyl-D-alanine zwitterion [extracellular space] <-> D-alanyl-D-alanine zwitterion [periplasm]. D-alanyl-D-alanine (DalaDala) transport via diffusion (extracellular to periplasm), encoded by BEBKPJDD_04033 or BEBKPJDD_03352 or BEBKPJDD_02643 or BEBKPJDD_01594.
- (S)-malate(2-) [extracellular space] <-> (S)-malate(2-) [periplasm]. Malate transport via diffusion (extracellular to periplasm), encoded by BEBKPJDD_04033 or BEBKPJDD_03352 or BEBKPJDD_02643 or BEBKPJDD_01594.
- nitrate [extracellular space] <-> nitrate [periplasm]. nitrate transport via diffusion (extracellular to periplasm), encoded by BEBKPJDD_02643 or BEBKPJDD_04033 or BEBKPJDD_03352 or BEBKPJDD_01594.
- D-ribofuranose [extracellular space] <-> D-ribofuranose [periplasm]. ribose transport via diffusion (extracellular to periplasm), encoded by BEBKPJDD_04033 or BEBKPJDD_03352 or BEBKPJDD_02643 or BEBKPJDD_01594.
- thiamine(1+) [extracellular space] <-> thiamine(1+) [periplasm]. Thiamine transport via diffusion (extracellular to periplasm), encoded by BEBKPJDD_04033 or BEBKPJDD_03352 or BEBKPJDD_02643 or BEBKPJDD_01594.
- L-xylulose [extracellular space] <-> L-xylulose [periplasm]. L-xylulose transport via diffusion (extracellular to periplasm), encoded by BEBKPJDD_04033 or BEBKPJDD_03352 or BEBKPJDD_02643 or BEBKPJDD_01594.
- aldehydo-D-allose [extracellular space] <-> aldehydo-D-allose [periplasm]. Allose transport via diffusion (extracellular to periplasm), encoded by BEBKPJDD_03352 or BEBKPJDD_04033 or BEBKPJDD_02643 or BEBKPJDD_01594.
- 3,4-dihydroxyphenylacetaldehyde [extracellular space] <-> 3,4-dihydroxyphenylacetaldehyde [periplasm]. dihydroxyphenylacetaldehyde transport via diffusion (extracellular to periplasm), encoded by BEBKPJDD_04033 or BEBKPJDD_03352 or BEBKPJDD_02643 or BEBKPJDD_01594.
- L-proline [extracellular space] <-> L-proline [periplasm]. L-proline transport via diffusion (extracellular to periplasm), encoded by BEBKPJDD_02643 or BEBKPJDD_01594 or BEBKPJDD_04033 or BEBKPJDD_03352.
- 2,3-diaminopropionate [extracellular space] <-> 2,3-diaminopropionate [periplasm]. 2,3-diaminopropionate transport via diffusion, encoded by BEBKPJDD_04033 or BEBKPJDD_03352 or BEBKPJDD_02643 or BEBKPJDD_01594.
- guanosine [extracellular space] <-> guanosine [periplasm]. guanosine transport via diffusion (extracellular to periplasm), encoded by BEBKPJDD_04033 or BEBKPJDD_03352 or BEBKPJDD_02643 or BEBKPJDD_01594.
- D-glucitol [extracellular space] <-> D-glucitol [periplasm]. D-sorbitol transport via diffusion (extracellular to periplasm), encoded by BEBKPJDD_04033 or BEBKPJDD_03352 or BEBKPJDD_02643 or BEBKPJDD_01594.
- formate [extracellular space] <-> formate [periplasm]. formate transport via diffusion (extracellular to periplasm), encoded by BEBKPJDD_04033 or BEBKPJDD_03352 or BEBKPJDD_02643 or BEBKPJDD_01594.
- D-glucopyranose [extracellular space] <-> D-glucopyranose [periplasm]. glucose transport via diffusion (extracellular to periplasm), encoded by BEBKPJDD_04033 or BEBKPJDD_03352 or BEBKPJDD_02643 or BEBKPJDD_01594.
- 2-oxoglutarate(2-) [extracellular space] <-> 2-oxoglutarate(2-) [periplasm]. alpha-ketoglutarate transport via diffusion (extracellular to periplasm), encoded by BEBKPJDD_04033 or BEBKPJDD_03352 or BEBKPJDD_02643 or BEBKPJDD_01594.
- 1-(5-hydroxy-2-oxo-2,3-dihydroimidazol-4-yl)urea [extracellular space] <-> 1-(5-hydroxy-2-oxo-2,3-dihydroimidazol-4-yl)urea [periplasm]. allantoin transport via diffusion (extracellular to periplasm), encoded by BEBKPJDD_04033 or BEBKPJDD_03352 or BEBKPJDD_02643 or BEBKPJDD_01594.
- L-asparagine [extracellular space] <-> L-asparagine [periplasm]. L-asparagine transport via diffusion (extracellular to periplasm), encoded by BEBKPJDD_04033 or BEBKPJDD_03352 or BEBKPJDD_02643 or BEBKPJDD_01594.
- propanal [extracellular space] <-> propanal [periplasm]. propanal transport via diffusion (extracellular to periplasm), encoded by BEBKPJDD_04033 or BEBKPJDD_03352 or BEBKPJDD_02643 or BEBKPJDD_01594.
- calcium(2+) [extracellular space] <-> calcium(2+) [periplasm]. calcium (Ca+2) transport via diffusion (extracellular to periplasm) (EC 3.6.3.8), encoded by BEBKPJDD_04033 or BEBKPJDD_03352 or BEBKPJDD_02643 or BEBKPJDD_01594.
- copper(1+) [extracellular space] <-> copper(1+) [periplasm]. copper (Cu+1) transport via diffusion (extracellular to periplasm), encoded by BEBKPJDD_04033 or BEBKPJDD_03352 or BEBKPJDD_02643 or BEBKPJDD_01594.
- (R)-propane-1,2-diol [extracellular space] <-> (R)-propane-1,2-diol [periplasm]. (R)-Propane-1,2-diol transport via diffusion (extracellular to periplasm), encoded by BEBKPJDD_04033 or BEBKPJDD_03352 or BEBKPJDD_02643 or BEBKPJDD_01594.
- L-prolinylglycine zwitterion [extracellular space] <-> L-prolinylglycine zwitterion [periplasm]. L-Prolinylglycine transport via diffusion (extracellular to periplasm), encoded by BEBKPJDD_04033 or BEBKPJDD_03352 or BEBKPJDD_02643 or BEBKPJDD_01594.
- beta-D-fructofuranose 6-phosphate(2-) [extracellular space] <-> beta-D-fructofuranose 6-phosphate(2-) [periplasm]. fructose 6-phosphate transport via diffusion (extracellular to periplasm), encoded by BEBKPJDD_04033 or BEBKPJDD_03352 or BEBKPJDD_02643 or BEBKPJDD_01594.
- alpha-D-glucosamine 6-phosphate(1-) [extracellular space] <-> alpha-D-glucosamine 6-phosphate(1-) [periplasm]. D-glucosamine 6-phosphate transport via diffusion (extracellular to periplasm), encoded by BEBKPJDD_04033 or BEBKPJDD_03352 or BEBKPJDD_02643 or BEBKPJDD_01594.
- L-cysteinylglycine zwitterion [extracellular space] <-> L-cysteinylglycine zwitterion [periplasm]. L-Cysteinylglycine transport via diffusion (extracellular to periplasm), encoded by BEBKPJDD_04033 or BEBKPJDD_03352 or BEBKPJDD_02643 or BEBKPJDD_01594.
- glutathione disulfide(2-) [extracellular space] <-> glutathione disulfide(2-) [periplasm]. glutathione (ox) transport via diffusion (extracellular to periplasm), encoded by BEBKPJDD_04033 or BEBKPJDD_03352 or BEBKPJDD_02643 or BEBKPJDD_01594.
- glutathionate(1-) [extracellular space] <-> glutathionate(1-) [periplasm]. glutathione transport via diffusion (extracellular to periplasm), encoded by BEBKPJDD_04033 or BEBKPJDD_03352 or BEBKPJDD_02643 or BEBKPJDD_01594.
- L-galactonate [extracellular space] <-> L-galactonate [periplasm]. L-galactonate transport via diffusion (extracellular to periplasm), encoded by BEBKPJDD_01594 or BEBKPJDD_02643 or BEBKPJDD_03352 or BEBKPJDD_04033.
- (R)-malate(2-) [extracellular space] <-> (R)-malate(2-) [periplasm]. D-Malate transport via diffusion (extracellular to periplasm), encoded by BEBKPJDD_02643 or BEBKPJDD_01594 or BEBKPJDD_04033 or BEBKPJDD_03352.
- orotate [extracellular space] <-> orotate [periplasm]. Orotate transport via diffusion (extracellular to periplasm), encoded by BEBKPJDD_02643 or BEBKPJDD_03352 or BEBKPJDD_01594 or BEBKPJDD_04033.
- 5-dehydro-D-gluconate [extracellular space] <-> 5-dehydro-D-gluconate [periplasm]. 5-Dehydro-D-gluconate transport via diffusion (extracellular to periplasm), encoded by BEBKPJDD_02643 or BEBKPJDD_04033 or BEBKPJDD_03352 or BEBKPJDD_01594.
- tungstate [extracellular space] <-> tungstate [periplasm]. tungstate transport via diffusion (extracellular to periplasm), encoded by BEBKPJDD_03352 or BEBKPJDD_01594 or BEBKPJDD_02643 or BEBKPJDD_04033.
- S-methyl-5-thio-D-ribofuranose [extracellular space] <-> S-methyl-5-thio-D-ribofuranose [periplasm]. 5-Methylthio-D-ribose transport via proton diffusion (extracellular to periplasm), encoded by BEBKPJDD_02643 or BEBKPJDD_03352 or BEBKPJDD_01594 or BEBKPJDD_04033.
- propionate [extracellular space] <-> propionate [periplasm]. propionate transport via diffusion, encoded by BEBKPJDD_04033 or BEBKPJDD_02643 or BEBKPJDD_03352 or BEBKPJDD_01594.
- psicosyllysine(1+) [extracellular space] <-> psicosyllysine(1+) [periplasm]. psicoselysine transporter via diffusion (extracellular), encoded by BEBKPJDD_03352 or BEBKPJDD_01594 or BEBKPJDD_02643 or BEBKPJDD_04033.
- thymine [extracellular space] <-> thymine [periplasm]. thymine transport via diffusion (extracellular to periplasm), encoded by BEBKPJDD_04033 or BEBKPJDD_02643 or BEBKPJDD_01594 or BEBKPJDD_03352.
- L-alanyl-D-glutamate(1-) [extracellular space] <-> L-alanyl-D-glutamate(1-) [periplasm]. L-alanyl-D-glutamate transport via diffusion (extracellular to periplasm), encoded by BEBKPJDD_01594 or BEBKPJDD_02643 or BEBKPJDD_04033 or BEBKPJDD_03352.
- 3-hydroxypropionate [extracellular space] <-> 3-hydroxypropionate [periplasm]. 3-hydroxypropionate transport via diffusion (extracellular to periplasm), encoded by BEBKPJDD_02643 or BEBKPJDD_03352 or BEBKPJDD_01594 or BEBKPJDD_04033.
- minocycline zwitterion [extracellular space] <-> minocycline zwitterion [periplasm]. Minocycline transport via diffusion (extracellular to periplasm), encoded by BEBKPJDD_02643 or BEBKPJDD_04033 or BEBKPJDD_03352 or BEBKPJDD_01594.
- doxorubicin [extracellular space] <-> doxorubicin [periplasm]. Doxorubicin transport via diffusion (extracellular to periplasm), encoded by BEBKPJDD_03352 or BEBKPJDD_01594 or BEBKPJDD_02643 or BEBKPJDD_04033.
- selenate [extracellular space] <-> selenate [periplasm]. selenate transport via diffusion (extracellular to periplasm), encoded by BEBKPJDD_02643 or BEBKPJDD_03352 or BEBKPJDD_01594 or BEBKPJDD_04033.
- methanol [extracellular space] <-> methanol [periplasm]. Methanol transport via diffusion (extracellular to periplasm), encoded by BEBKPJDD_03352 or BEBKPJDD_02643 or BEBKPJDD_01594 or BEBKPJDD_04033.
- tetracycline zwitterion [extracellular space] <-> tetracycline zwitterion [periplasm]. Tetracycline transport via diffusion (extracellular to periplasm), encoded by BEBKPJDD_03352 or BEBKPJDD_04033 or BEBKPJDD_02643 or BEBKPJDD_01594.
- chloramphenicol [extracellular space] <-> chloramphenicol [periplasm]. Chloramphenicol transport via diffusion (extracellular to periplasm), encoded by BEBKPJDD_01594 or BEBKPJDD_03352 or BEBKPJDD_02643 or BEBKPJDD_04033.
- L-alanyl-L-glutamate(1-) [extracellular space] <-> L-alanyl-L-glutamate(1-) [periplasm]. L-alanyl-L-glutamate transport via diffusion (extracellular to periplasm), encoded by BEBKPJDD_02643 or BEBKPJDD_04033 or BEBKPJDD_03352 or BEBKPJDD_01594.
- selenite(2-) [extracellular space] <-> selenite(2-) [periplasm]. selenite transport via diffusion (extracellular to periplasm), encoded by BEBKPJDD_02643 or BEBKPJDD_03352 or BEBKPJDD_01594 or BEBKPJDD_04033.
- D-tartrate(2-) [extracellular space] <-> D-tartrate(2-) [periplasm]. D-tartrate transport via diffusion (extracellular to periplasm), encoded by BEBKPJDD_02643 or BEBKPJDD_01594 or BEBKPJDD_04033 or BEBKPJDD_03352.
- biotinate [extracellular space] <-> biotinate [periplasm]. Biotin transport via diffusion (extracellular to periplasm), encoded by BEBKPJDD_01594 or BEBKPJDD_02643 or BEBKPJDD_04033 or BEBKPJDD_03352.
- hydroquinone O-beta-D-glucopyranoside [extracellular space] -> hydroquinone O-beta-D-glucopyranoside [periplasm]. arbutin transport via diffusion (extracellular to periplasm), encoded by BEBKPJDD_01594 or BEBKPJDD_03352 or BEBKPJDD_02643 or BEBKPJDD_04033.
- pyridoxal [extracellular space] <-> pyridoxal [periplasm]. pyridoxal transport via diffusion (extracellular), encoded by BEBKPJDD_01594 or BEBKPJDD_03352 or BEBKPJDD_02643 or BEBKPJDD_04033.
- pyridoxine [extracellular space] <-> pyridoxine [periplasm]. pyridoxine transport via diffusion (extracellular), encoded by BEBKPJDD_01594 or BEBKPJDD_03352 or BEBKPJDD_02643 or BEBKPJDD_04033.
- D-xylonate [extracellular space] <-> D-xylonate [periplasm]. D-xylonate transport via diffusion (extracellular), encoded by BEBKPJDD_02643 or BEBKPJDD_03352 or BEBKPJDD_01594.
- pyridoxaminium(1+) [extracellular space] <-> pyridoxaminium(1+) [periplasm]. pyridoxamine transport via diffusion (extracellular), encoded by BEBKPJDD_01594 or BEBKPJDD_03352 or BEBKPJDD_02643 or BEBKPJDD_04033.
- pseudouridine [extracellular space] <-> pseudouridine [periplasm]. Pseudouridine transport via diffusion (extracellular to periplasm), encoded by BEBKPJDD_03352 or BEBKPJDD_02643 or BEBKPJDD_01594 or BEBKPJDD_04033.
- N,N'-diacetylchitobiose [extracellular space] <-> N,N'-diacetylchitobiose [periplasm]. chitobiose transport via diffusion (extracellular to periplasm), encoded by BEBKPJDD_01594 or BEBKPJDD_03352 or BEBKPJDD_02643 or BEBKPJDD_04033 or BEBKPJDD_03651.
- (S)-carnitine [extracellular space] <-> (S)-carnitine [periplasm]. D-carnitine transport via diffusion (extracellular to periplasm), encoded by BEBKPJDD_02643 or BEBKPJDD_01594 or BEBKPJDD_04033 or BEBKPJDD_03352.
- 7H-purine-2,6,8-triol [extracellular space] <-> 7H-purine-2,6,8-triol [periplasm]. uric acid transport, encoded by BEBKPJDD_01594 or BEBKPJDD_04033 or BEBKPJDD_03352 or BEBKPJDD_02643.
- fluoride [periplasm] <-> fluoride [extracellular space]. Fluoride transport via diffusion, encoded by BEBKPJDD_04033 or BEBKPJDD_03352 or BEBKPJDD_01594 or BEBKPJDD_02643.
- L-cystine [extracellular space] <-> L-cystine [periplasm]. L cystine transport via diffusion extracellular to periplasm, encoded by BEBKPJDD_03352 or BEBKPJDD_04033 or BEBKPJDD_02643 or BEBKPJDD_01594.
- Fusidic acid [extracellular space] <-> Fusidic acid [periplasm]. Fusidic acid transport via diffusion (extracellular to periplasm), encoded by BEBKPJDD_01594 or BEBKPJDD_03352 or BEBKPJDD_02643 or BEBKPJDD_04033.
- (-)-quinic acid [extracellular space] <-> (-)-quinic acid [periplasm]. Quinate transport via diffusion (extracellular to periplasm), encoded by BEBKPJDD_01594 or BEBKPJDD_02643 or BEBKPJDD_04033 or BEBKPJDD_03352.